2-Oxocarboxylic acid metabolism - Aeromonas oralensis
KEGG pathway aoj01210
Organism: Aeromonas oralensis (Prokaryotes > Bacteria > other Gammaproteobacteria > Aeromonas)
Genes are placed on KEGG's reference pathway by orthology. The organism may not use every step.
Only part of this genome's gene assignments is listed here.
Class: Pathway map

Valine/isoleucine biosynthesis, pyruvate => valine / 2-oxobutanoate => isoleucine (module M00019, complete in this genome)
Step 1: Pyruvate => (S)-2-Acetolactate. (S)-2-Acetolactate + CO2 <=> 2 Pyruvate (R00226, EC 2.2.1.6). Catalysed by acetolactate synthase I/III small subunit: ilvN (ACPDZI_04250); acetolactate synthase II small subunit: ilvM (ACPDZI_21890).
Step 2: (S)-2-Acetolactate <=> 3-Hydroxy-3-methyl-2-oxobutanoic acid (R05071, EC 1.1.1.86). Catalysed by ketol-acid reductoisomerase: ilvC (ACPDZI_00045).
Step 3: 3-Hydroxy-3-methyl-2-oxobutanoic acid => (R)-2,3-Dihydroxy-3-methylbutanoate. (R)-2,3-Dihydroxy-3-methylbutanoate + NADP+ <=> 3-Hydroxy-3-methyl-2-oxobutanoic acid + NADPH + H+ (R04440, EC 1.1.1.86). Catalysed by ketol-acid reductoisomerase: ilvC.
* Alternative to steps 2-3: (S)-2-Acetolactate => (R)-2,3-Dihydroxy-3-methylbutanoate. (R)-2,3-Dihydroxy-3-methylbutanoate + NADP+ <=> (S)-2-Acetolactate + NADPH + H+ (R04439, EC 1.1.1.86). Catalysed by ketol-acid reductoisomerase: ilvC.
Step 4: (R)-2,3-Dihydroxy-3-methylbutanoate => 3-Methyl-2-oxobutanoic acid. (R)-2,3-Dihydroxy-3-methylbutanoate <=> 3-Methyl-2-oxobutanoic acid + H2O (R04441, EC 4.2.1.9). Catalysed by dihydroxy-acid dehydratase: ilvD (ACPDZI_21880).
Step 5: 3-Methyl-2-oxobutanoic acid <=> L-Valine. Reaction R01214.
Step 6: New starting compound: 2-Oxobutanoate => (S)-2-Aceto-2-hydroxybutanoate. Pyruvate + 2-Oxobutanoate <=> (S)-2-Aceto-2-hydroxybutanoate + CO2 (R08648, EC 2.2.1.6). Catalysed by acetolactate synthase I/III small subunit: ilvN; acetolactate synthase II small subunit: ilvM.
Step 7: (S)-2-Aceto-2-hydroxybutanoate <=> (R)-3-Hydroxy-3-methyl-2-oxopentanoate (R05069, EC 1.1.1.86). Catalysed by ketol-acid reductoisomerase: ilvC.
Step 8: (R)-3-Hydroxy-3-methyl-2-oxopentanoate => (R)-2,3-Dihydroxy-3-methylpentanoate. (R)-2,3-Dihydroxy-3-methylpentanoate + NADP+ <=> (R)-3-Hydroxy-3-methyl-2-oxopentanoate + NADPH + H+ (R05068, EC 1.1.1.86). Catalysed by ketol-acid reductoisomerase: ilvC.
Step 9: (R)-2,3-Dihydroxy-3-methylpentanoate => (S)-3-Methyl-2-oxopentanoic acid. (R)-2,3-Dihydroxy-3-methylpentanoate <=> (S)-3-Methyl-2-oxopentanoic acid + H2O (R05070, EC 4.2.1.9). Catalysed by dihydroxy-acid dehydratase: ilvD.
Step 10: (S)-3-Methyl-2-oxopentanoic acid <=> L-Isoleucine. Reaction R02199.

Citrate cycle, first carbon oxidation, oxaloacetate => 2-oxoglutarate (module M00010, complete in this genome)
Step 1: Oxaloacetate + Acetyl-CoA => Citrate. Citrate + CoA <=> Acetyl-CoA + H2O + Oxaloacetate (R00351, EC 2.3.3.5). Catalysed by 2-methylcitrate synthase: prpC (ACPDZI_11055).
Step 2: Citrate => Isocitrate. Citrate <=> cis-Aconitate + H2O (R01325, EC 4.2.1.3). Catalysed by aconitate hydratase 2 / 2-methylisocitrate dehydratase: acnB (ACPDZI_19875). Then: Isocitrate <=> cis-Aconitate + H2O (R01900, EC 4.2.1.3). Catalysed by aconitate hydratase 2 / 2-methylisocitrate dehydratase: acnB. Alternatively: Citrate <=> Isocitrate (R01324, EC 4.2.1.3). Catalysed by aconitate hydratase 2 / 2-methylisocitrate dehydratase: acnB.
Step 3: Isocitrate => 2-Oxoglutarate. Isocitrate + NADP+ <=> Oxalosuccinate + NADPH + H+ (R01899, EC 1.1.1.42). Catalysed by isocitrate dehydrogenase: icd (ACPDZI_06940). Then: Oxalosuccinate <=> 2-Oxoglutarate + CO2 (R00268, EC 1.1.1.42). Catalysed by isocitrate dehydrogenase: icd. Alternatively: Isocitrate + NADP+ <=> 2-Oxoglutarate + CO2 + NADPH + H+ (R00267, EC 1.1.1.42). Catalysed by isocitrate dehydrogenase: icd.

Leucine biosynthesis, 2-oxoisovalerate => 2-oxoisocaproate (module M00432, complete in this genome)
Step 1: 3-Methyl-2-oxobutanoic acid + Acetyl-CoA => alpha-Isopropylmalate. alpha-Isopropylmalate + CoA <=> Acetyl-CoA + 3-Methyl-2-oxobutanoic acid + H2O (R01213, EC 2.3.3.13). Catalysed by 2-isopropylmalate synthase: leuA (ACPDZI_04220), leuA (ACPDZI_14045).
Step 2: alpha-Isopropylmalate => (2R,3S)-3-Isopropylmalate. alpha-Isopropylmalate <=> 2-Isopropylmaleate + H2O (R03968, EC 4.2.1.33). Catalysed by 3-isopropylmalate/(R)-2-methylmalate dehydratase large subunit: leuC (ACPDZI_04205); 3-isopropylmalate/(R)-2-methylmalate dehydratase small subunit: leuD (ACPDZI_04200). Then: (2R,3S)-3-Isopropylmalate <=> 2-Isopropylmaleate + H2O (R04001, EC 4.2.1.33). Catalysed by 3-isopropylmalate/(R)-2-methylmalate dehydratase large subunit: leuC; 3-isopropylmalate/(R)-2-methylmalate dehydratase small subunit: leuD.
Step 3: (2R,3S)-3-Isopropylmalate => 4-Methyl-2-oxopentanoate. (2R,3S)-3-Isopropylmalate + NAD+ <=> (2S)-2-Isopropyl-3-oxosuccinate + NADH + H+ (R04426, EC 1.1.1.85). Catalysed by 3-isopropylmalate dehydrogenase: leuB (ACPDZI_04210). Then: 4-Methyl-2-oxopentanoate + CO2 <=> (2S)-2-Isopropyl-3-oxosuccinate (R01652). Non-enzymatic.

Pyruvate oxidation, pyruvate => acetyl-CoA (module M00307, complete in this genome)
Step 1: Pyruvate + Thiamin diphosphate => 2-(alpha-Hydroxyethyl)thiamine diphosphate. Pyruvate + Thiamin diphosphate <=> 2-(alpha-Hydroxyethyl)thiamine diphosphate + CO2 (R00014, EC 2.2.1.6). Catalysed by acetolactate synthase I/III small subunit: ilvN; acetolactate synthase II small subunit: ilvM.
Step 2: 2-(alpha-Hydroxyethyl)thiamine diphosphate + Enzyme N6-(lipoyl)lysine => [Dihydrolipoyllysine-residue acetyltransferase] S-acetyldihydrolipoyllysine + Thiamin diphosphate. Reaction R03270.
Step 3: [Dihydrolipoyllysine-residue acetyltransferase] S-acetyldihydrolipoyllysine => Acetyl-CoA + Enzyme N6-(dihydrolipoyl)lysine. Acetyl-CoA + Enzyme N6-(dihydrolipoyl)lysine <=> CoA + [Dihydrolipoyllysine-residue acetyltransferase] S-acetyldihydrolipoyllysine (R02569, EC 2.3.1.12). Catalysed by pyruvate dehydrogenase E2 component (dihydrolipoyllysine-residue acetyltransferase): aceF (ACPDZI_19905).
* Alternative to steps 1-3: Pyruvate => Acetyl-CoA. Pyruvate + CoA + NAD+ <=> Acetyl-CoA + CO2 + NADH + H+ (R00209, EC 1.2.1.104). Catalysed by dihydrolipoyl dehydrogenase: lpdA (ACPDZI_19900); pyruvate dehydrogenase E2 component (dihydrolipoyllysine-residue acetyltransferase): aceF. Alternatively: 2 Reduced ferredoxin + Acetyl-CoA + CO2 + 2 H+ <=> 2 Oxidized ferredoxin + Pyruvate + CoA (R01196, EC 1.2.7.1). Catalysed by pyruvate-ferredoxin/flavodoxin oxidoreductase: nifJ (ACPDZI_16280). Alternatively: Pyruvate + CoA + Oxidized flavodoxin <=> Acetyl-CoA + CO2 + Reduced flavodoxin (R10866, EC 1.2.8.1). Catalysed by pyruvate-ferredoxin/flavodoxin oxidoreductase: nifJ.
Step 4: Enzyme N6-(dihydrolipoyl)lysine => Enzyme N6-(lipoyl)lysine. Enzyme N6-(dihydrolipoyl)lysine + NAD+ <=> Enzyme N6-(lipoyl)lysine + NADH + H+ (R07618, EC 1.8.1.4). Catalysed by dihydrolipoyl dehydrogenase: lpdA.

Ornithine biosynthesis, glutamate => ornithine (module M00028, partly present)
Step 1: L-Glutamate => N-Acetyl-L-glutamate. Reaction R00259.
Step 2: N-Acetyl-L-glutamate => N-Acetyl-L-glutamate 5-phosphate. ATP + N-Acetyl-L-glutamate <=> ADP + N-Acetyl-L-glutamate 5-phosphate (R02649, EC 2.7.2.8). Catalysed by acetylglutamate kinase: argB (ACPDZI_02350).
Step 3: N-Acetyl-L-glutamate 5-phosphate => N-Acetyl-L-glutamate 5-semialdehyde. N-Acetyl-L-glutamate 5-semialdehyde + Orthophosphate + NADP+ <=> N-Acetyl-L-glutamate 5-phosphate + NADPH + H+ (R03443, EC 1.2.1.38). Catalysed by N-acetyl-gamma-glutamyl-phosphate reductase: argC (ACPDZI_02345).
Step 4: N-Acetyl-L-glutamate 5-semialdehyde => N-Acetylornithine. Reaction R02283.
Step 5: N-Acetylornithine => L-Ornithine. N-Acetylornithine + H2O <=> Acetate + L-Ornithine (R00669, EC 3.5.1.16). Catalysed by acetylornithine deacetylase: argE (ACPDZI_23215).

Isoleucine biosynthesis, pyruvate => 2-oxobutanoate (module M00535, partly present)
Step 1: Pyruvate => (R)-2-Methylmalate. Reaction R07399.
Step 2: (R)-2-Methylmalate => 2-Methylmaleate. (R)-2-Methylmalate <=> 2-Methylmaleate + H2O (R03896, EC 4.2.1.35). Catalysed by 3-isopropylmalate/(R)-2-methylmalate dehydratase large subunit: leuC; 3-isopropylmalate/(R)-2-methylmalate dehydratase small subunit: leuD.
Step 3: 2-Methylmaleate => D-erythro-3-Methylmalate. 2-Methylmaleate + H2O <=> D-erythro-3-Methylmalate (R03898, EC 4.2.1.35). Catalysed by 3-isopropylmalate/(R)-2-methylmalate dehydratase large subunit: leuC; 3-isopropylmalate/(R)-2-methylmalate dehydratase small subunit: leuD.
Step 4: D-erythro-3-Methylmalate => 2-Oxobutanoate. 2-Oxobutanoate + CO2 + NADH + H+ <=> D-erythro-3-Methylmalate + NAD+ (R00994, EC 1.1.1.85). Catalysed by 3-isopropylmalate dehydrogenase: leuB.

Further reactions
* L-Aspartate => 4-Phospho-L-aspartate. ATP + L-Aspartate <=> ADP + 4-Phospho-L-aspartate (R00480, EC 2.7.2.4). Catalysed by aspartate kinase: ACPDZI_19165.
* 2-Oxoglutarate <=> L-Glutamate. L-Alanine + 2-Oxoglutarate <=> Pyruvate + L-Glutamate (R00258, EC 2.6.1.2). Catalysed by alanine-synthesizing transaminase: ACPDZI_13330.
* 2-Oxoglutarate => Succinyl-CoA. 2-Oxoglutarate + CoA + NAD+ <=> Succinyl-CoA + CO2 + NADH + H+ (R08549, EC 1.2.1.105). Catalysed by 2-oxoglutarate dehydrogenase E1 component: sucA (ACPDZI_09715); dihydrolipoyl dehydrogenase: lpdA; 2-oxoglutarate dehydrogenase E2 component (dihydrolipoamide succinyltransferase): odhB (ACPDZI_09720).
* 2-Oxoadipate => Glutaryl-CoA. 2-Oxoadipate + CoA + NAD+ <=> Glutaryl-CoA + CO2 + NADH + H+ (R01933, EC 1.2.1.-). Catalysed by dihydrolipoyl dehydrogenase: lpdA; 2-oxoglutarate dehydrogenase E2 component (dihydrolipoamide succinyltransferase): odhB.
* (S)-2-Acetolactate => (R)-Acetoin. (S)-2-Acetolactate <=> (R)-Acetoin + CO2 (R02948, EC 4.1.1.5). Catalysed by acetolactate decarboxylase: budA (ACPDZI_05375).
* 3-Methyl-2-oxobutanoic acid => 2-Methylpropanoyl-CoA. 3-Methyl-2-oxobutanoic acid + CoA + NAD+ <=> 2-Methylpropanoyl-CoA + CO2 + NADH + H+ (R01210, EC 1.2.1.25). Catalysed by 2-oxoisovalerate dehydrogenase E1 component subunit alpha: pdhA (ACPDZI_14740); dihydrolipoyl dehydrogenase: lpdA.
* (S)-3-Methyl-2-oxopentanoic acid => (S)-2-Methylbutanoyl-CoA. (S)-3-Methyl-2-oxopentanoic acid + CoA + NAD+ <=> (S)-2-Methylbutanoyl-CoA + CO2 + NADH + H+ (R03171, EC 1.2.1.25). Catalysed by 2-oxoisovalerate dehydrogenase E1 component subunit alpha: pdhA; dihydrolipoyl dehydrogenase: lpdA.
* alpha-Isopropylmalate => (2R,3S)-3-Isopropylmalate. (2R,3S)-3-Isopropylmalate <=> alpha-Isopropylmalate (R10170, EC 4.2.1.33). Catalysed by 3-isopropylmalate/(R)-2-methylmalate dehydratase large subunit: leuC; 3-isopropylmalate/(R)-2-methylmalate dehydratase small subunit: leuD.
* (2R,3S)-3-Isopropylmalate => 4-Methyl-2-oxopentanoate. (2R,3S)-3-Isopropylmalate + NAD+ <=> 4-Methyl-2-oxopentanoate + CO2 + NADH + H+ (R10052, EC 1.1.1.85). Catalysed by 3-isopropylmalate dehydrogenase: leuB.
* 4-Methyl-2-oxopentanoate => 3-Methylbutanoyl-CoA. 4-Methyl-2-oxopentanoate + CoA + NAD+ <=> 3-Methylbutanoyl-CoA + CO2 + NADH + H+ (R01651, EC 1.2.1.25). Catalysed by 2-oxoisovalerate dehydrogenase E1 component subunit alpha: pdhA; dihydrolipoyl dehydrogenase: lpdA.
* 2-(2'-Methylthio)ethylmalic acid <=> 3-(2'-Methylthio)ethylmalic acid (R08620, EC 4.2.1.170). Catalysed by 3-isopropylmalate/(R)-2-methylmalate dehydratase large subunit: leuC.
* 2-(3'-Methylthio)propylmalic acid <=> 3-(3'-Methylthio)propylmalic acid (R08624, EC 4.2.1.170). Catalysed by 3-isopropylmalate/(R)-2-methylmalate dehydratase large subunit: leuC.
* 2-(4'-Methylthio)butylmalic acid <=> 3-(4'-Methylthio)butylmalic acid (R08628, EC 4.2.1.170). Catalysed by 3-isopropylmalate/(R)-2-methylmalate dehydratase large subunit: leuC.
* 2-(5'-Methylthio)pentylmalic acid <=> 3-(5'-Methylthio)pentylmalic acid (R08634, EC 4.2.1.170). Catalysed by 3-isopropylmalate/(R)-2-methylmalate dehydratase large subunit: leuC.
* 2-(6'-Methylthio)hexylmalic acid <=> 3-(6'-Methylthio)hexylmalic acid (R08641, EC 4.2.1.170). Catalysed by 3-isopropylmalate/(R)-2-methylmalate dehydratase large subunit: leuC.
* 2-(7'-Methylthio)heptylmalic acid <=> 3-(7'-Methylthio)heptylmalic acid (R08645, EC 4.2.1.170). Catalysed by 3-isopropylmalate/(R)-2-methylmalate dehydratase large subunit: leuC.

Modules complete in this genome
* Valine/isoleucine biosynthesis, pyruvate => valine / 2-oxobutanoate => isoleucine (M00019)
* Citrate cycle, first carbon oxidation, oxaloacetate => 2-oxoglutarate (M00010)
* Citrate cycle, second carbon oxidation, 2-oxoglutarate => oxaloacetate (M00011)
* Leucine biosynthesis, 2-oxoisovalerate => 2-oxoisocaproate (M00432)
* Pyruvate oxidation, pyruvate => acetyl-CoA (M00307)
